VYCS01-draft (chinnyy/Gapseq_sponge_MAGs): oleate beta-oxidation (reductase-dependent, yeast)
Organism: an organism or community that the file does not name
5 reactions and 1 gene.

- (3Z)-Dodecenoyl-CoA ⇌ H+ + (2E)-Dodecenoyl-CoA in the cytosol. 3-cis-Dodecenoyl-CoA delta3-cis-delta2-trans-isomerase (EC 5.3.3.8), encoded by contig_1_990876_989896.
- cis,cis-3,6-Dodecadienoyl-CoA ⇌ trans,cis-Lauro-2,6-dienoyl-CoA in the cytosol. cis,cis-3,6-Dodecadienoyl-CoA delta3-cis-delta2-trans-isomerase (EC 5.3.3.8), encoded by contig_1_990876_989896.
- Hexadecenoyl-CoA → H+ + (2E)-Hexadecenoyl-CoA in the cytosol. hexadecenoyl-coa cis-trans isomerization (EC 5.3.3.8), encoded by contig_1_990876_989896.
- Octadecenoyl-CoA → (2E)-Octadecenoyl-CoA in the cytosol. Octadecenoyl-coa cis-trans isomerization (EC 5.3.3.8), encoded by contig_1_990876_989896.
- Tetradecenoyl-CoA → H+ + (2E)-Tetradecenoyl-CoA in the cytosol. tetradecenoyl-coa cis-trans isomerization (EC 5.3.3.8), encoded by contig_1_990876_989896.